One subsystem of ModelinRefCondition_f6p_c (bgoli/cbmpy-dev), a genome-scale metabolic model of an organism or community that the file does not name: 23 reactions.
The model file names no subsystems; reactions are grouped by the subsystem or pathway that their identifiers have in BiGG, VMH, KEGG or MetaCyc, so a group may be only a fragment of its pathway.

1. Phosphatidate phosphatase (n-C18_3)
   H2O + 1,2-dioctadec-6-9-12-trienoyl-sn-glycerol 3-phosphate => Phosphate + 1,2-Diacyl-sn-glycerol (dioctadec-6-9-12-trienoyl, n-C18_3)  (cytosol)

2. UDPgalactose_1,2-diacylglycerol 3-beta-D-galactosyltransferase (n-C18_3)
   UDPgalactose + 1,2-Diacyl-sn-glycerol (dioctadec-6-9-12-trienoyl, n-C18_3) => H+ + UDP + 1,2-Diacyl-3-beta-D-galactosyl-sn-glycerol (n-C18_3)  (cytosol)

3. digalactosyldiacylglycerol synthase (n-C18_3)
   UDPgalactose + 1,2-Diacyl-3-beta-D-galactosyl-sn-glycerol (n-C18_3) => UDP + Digalactosyl-diacylglycerol(n-C18_3)  (cytosol)

4. Phosphatidate phosphatase (n-C18_1)
   H2O + 1,2-dioctadec-9-enoyl-sn-glycerol 3-phosphate => Phosphate + 1,2-Diacyl-sn-glycerol (dioctadec-9-enoyl, n-C18_1)  (cytosol)

5. UDPgalactose_1,2-diacylglycerol 3-beta-D-galactosyltransferase (n-C18_1)
   UDPgalactose + 1,2-Diacyl-sn-glycerol (dioctadec-9-enoyl, n-C18_1) => H+ + UDP + 1,2-Diacyl-3-beta-D-galactosyl-sn-glycerol (n-C18_1)  (cytosol)

6. digalactosyldiacylglycerol synthase (n-C18_1)
   UDPgalactose + 1,2-Diacyl-3-beta-D-galactosyl-sn-glycerol (n-C18_1) => UDP + Digalactosyl-diacylglycerol(n-C18_1)  (cytosol)

7. Phosphatidate phosphatase (n-C18_4)
   H2O + 1,2-dioctadec-6-9-12-15-tetraenoyl-sn-glycerol 3-phosphate => Phosphate + 1,2-Diacyl-sn-glycerol (dioctadec-6-9-12-15-tetraenoyl, n-C18_4)  (cytosol)

8. UDPgalactose_1,2-diacylglycerol 3-beta-D-galactosyltransferase (n-C18_4)
   UDPgalactose + 1,2-Diacyl-sn-glycerol (dioctadec-6-9-12-15-tetraenoyl, n-C18_4) => H+ + UDP + 1,2-Diacyl-3-beta-D-galactosyl-sn-glycerol (n-C18_4)  (cytosol)

9. digalactosyldiacylglycerol synthase (n-C18_4)
   UDPgalactose + 1,2-Diacyl-3-beta-D-galactosyl-sn-glycerol (n-C18_4) => UDP + Digalactosyl-diacylglycerol(n-C18_4)  (cytosol)

10. Phosphatidate phosphatase (n-C18_2)
   H2O + 1,2-dioctadec-9-12-dienoyl-sn-glycerol 3-phosphate => Phosphate + 1,2-Diacyl-sn-glycerol (dioctadec-9-12-dienoyl, n-C18_2)  (cytosol)

11. UDPgalactose_1,2-diacylglycerol 3-beta-D-galactosyltransferase (n-C18_2)
   UDPgalactose + 1,2-Diacyl-sn-glycerol (dioctadec-9-12-dienoyl, n-C18_2) => H+ + UDP + 1,2-Diacyl-3-beta-D-galactosyl-sn-glycerol (n-C18_2)  (cytosol)

12. digalactosyldiacylglycerol synthase (n-C18_2)
   UDPgalactose + 1,2-Diacyl-3-beta-D-galactosyl-sn-glycerol (n-C18_2) => UDP + Digalactosyl-diacylglycerol(n-C18_2)  (cytosol)

13. UDPgalactose_1,2-diacylglycerol 3-beta-D-galactosyltransferase (n-C16_0)
   UDPgalactose + 1,2-Diacyl-sn-glycerol (dihexadecanoyl, n-C16_0) => H+ + 1,2-Diacyl-3-beta-D-galactosyl-sn-glycerol (n-C16) + UDP  (cytosol)

14. digalactosyldiacylglycerol synthase (n-C16_0)
   UDPgalactose + 1,2-Diacyl-3-beta-D-galactosyl-sn-glycerol (n-C16) => Digalactosyl-diacylglycerol(n-C16) + UDP  (cytosol)

15. UDPgalactose_1,2-diacylglycerol 3-beta-D-galactosyltransferase (n-C16_1)
   UDPgalactose + 1,2-Diacyl-sn-glycerol (dihexadec-9-enoyl, n-C16_1) => H+ + UDP + 1,2-Diacyl-3-beta-D-galactosyl-sn-glycerol (n-C16_1)  (cytosol)

16. digalactosyldiacylglycerol synthase (n-C16_1)
   UDPgalactose + 1,2-Diacyl-3-beta-D-galactosyl-sn-glycerol (n-C16_1) => UDP + Digalactosyl-diacylglycerol(n-C16_1)  (cytosol)

17. UDPgalactose_1,2-diacylglycerol 3-beta-D-galactosyltransferase (n-C18_1)
   UDPgalactose + 1,2-Diacyl-sn-glycerol (dioctadec-11-enoyl, n-C18_1) => H+ + UDP + 1,2-Diacyl-3-beta-D-galactosyl-sn-glycerol (n-C18_1)  (cytosol)

18. digalactosyldiacylglycerol synthase (n-C18_1)
   UDPgalactose + 1,2-Diacyl-3-beta-D-galactosyl-sn-glycerol (n-C18_1) => UDP + Digalactosyl-diacylglycerol(n-C18_1)  (cytosol)

19. UDPgalactose_1,2-diacylglycerol 3-beta-D-galactosyltransferase (n-C18_0)
   UDPgalactose + 1,2-Diacyl-sn-glycerol (dioctadecanoyl, n-C18_0) => H+ + UDP + 1,2-Diacyl-3-beta-D-galactosyl-sn-glycerol (n-C18_0)  (cytosol)

20. digalactosyldiacylglycerol synthase (n-C18_0)
   UDPgalactose + 1,2-Diacyl-3-beta-D-galactosyl-sn-glycerol (n-C18_0) => UDP + Digalactosyl-diacylglycerol(n-C18_0)  (cytosol)

21. Phosphatidate phosphatase (n-C18_3)
   H2O + 1,2-dioctadec-9-12-15-trienoyl-sn-glycerol 3-phosphate => Phosphate + 1,2-Diacyl-sn-glycerol (dioctadec-9-12-15-trienoyl, n-C18_3)  (cytosol)

22. UDPgalactose_1,2-diacylglycerol 3-beta-D-galactosyltransferase (n-C18_3)
   UDPgalactose + 1,2-Diacyl-sn-glycerol (dioctadec-9-12-15-trienoyl, n-C18_3) => H+ + UDP + 1,2-Diacyl-3-beta-D-galactosyl-sn-glycerol (n-C18_3)  (cytosol)

23. digalactosyldiacylglycerol synthase (n-C18_3)
   UDPgalactose + 1,2-Diacyl-3-beta-D-galactosyl-sn-glycerol (n-C18_3) => UDP + Digalactosyl-diacylglycerol(n-C18_3)  (cytosol)

Subsystem: Galactolipids metabolism